# Degradation of aromatic compounds - Metapseudomonas otitidis
KEGG pathway poj01220
Organism: Metapseudomonas otitidis (Prokaryotes > Bacteria > other Gammaproteobacteria > Metapseudomonas)
The steps and any description are KEGG's general ones. This genome's genes are matched to them by orthology.
Class: Pathway map

[Homoprotocatechuate degradation, homoprotocatechuate => 2-oxohept-3-enedioate (module M00533, complete in this genome)]
(1) 3,4-Dihydroxyphenylacetate => 2-Hydroxy-5-carboxymethylmuconate semialdehyde. 3,4-Dihydroxyphenylacetate + Oxygen <=> 2-Hydroxy-5-carboxymethylmuconate semialdehyde (R03303, EC 1.13.11.15). Catalysed by 3,4-dihydroxyphenylacetate 2,3-dioxygenase: hpcB (PtoMrB4_16770).
(2) 2-Hydroxy-5-carboxymethylmuconate semialdehyde => 5-Carboxymethyl-2-hydroxymuconate. 2-Hydroxy-5-carboxymethylmuconate semialdehyde + NAD+ + H2O <=> 5-Carboxymethyl-2-hydroxymuconate + NADH + H+ (R04418, EC 1.2.1.60). Catalysed by 5-carboxymethyl-2-hydroxymuconic-semialdehyde dehydrogenase: hpcC (PtoMrB4_16780).
(3) 5-Carboxymethyl-2-hydroxymuconate <=> 5-Carboxy-2-oxohept-3-enedioate (R04379, EC 5.3.3.10). Catalysed by 5-carboxymethyl-2-hydroxymuconate isomerase: hpcD (PtoMrB4_16760).
(4) 5-Carboxy-2-oxohept-3-enedioate => 2-Hydroxyhepta-2,4-dienedioate. 5-Carboxy-2-oxohept-3-enedioate <=> 2-Hydroxyhepta-2,4-dienedioate + CO2 (R04380, EC 4.1.1.68). Catalysed by 5-oxopent-3-ene-1,2,5-tricarboxylate decarboxylase / 2-hydroxyhepta-2,4-diene-1,7-dioate isomerase: PtoMrB4_16790, PtoMrB4_16800.
(5) 2-Hydroxyhepta-2,4-dienedioate => 2-Oxohept-3-enedioate. 2-Oxohept-3-enedioate <=> 2-Hydroxyhepta-2,4-dienedioate (R04134, EC 5.3.3.-). Catalysed by 5-oxopent-3-ene-1,2,5-tricarboxylate decarboxylase / 2-hydroxyhepta-2,4-diene-1,7-dioate isomerase: PtoMrB4_16790, PtoMrB4_16800.

[Catechol ortho-cleavage, catechol => 3-oxoadipate (module M00568, complete in this genome)]
(1) Catechol => cis,cis-Muconate. Catechol + Oxygen <=> cis,cis-Muconate (R00817, EC 1.13.11.1). Catalysed by catechol 1,2-dioxygenase: catA (PtoMrB4_26570).
(2) cis,cis-Muconate <=> (S)-5-Oxo-2,5-dihydrofuran-2-acetate (R06989, EC 5.5.1.1). Catalysed by muconate cycloisomerase: catB (PtoMrB4_26550).
(3) (S)-5-Oxo-2,5-dihydrofuran-2-acetate <=> 2-Oxo-2,3-dihydrofuran-5-acetate (R06990, EC 5.3.3.4). Catalysed by muconolactone D-isomerase: catC (PtoMrB4_26560).
(4) 2-Oxo-2,3-dihydrofuran-5-acetate => 3-Oxoadipate. 2-Oxo-2,3-dihydrofuran-5-acetate + H2O <=> 3-Oxoadipate (R02991, EC 3.1.1.24). Catalysed by 3-oxoadipate enol-lactonase: PtoMrB4_15120, PtoMrB4_30800.

[Further reactions]
2-Hydroxy-2,4-pentadienoate => 4-Hydroxy-2-oxopentanoate. 2-Hydroxy-2,4-pentadienoate + H2O <=> 4-Hydroxy-2-oxopentanoate (R02601, EC 4.2.1.80). Catalysed by 2-keto-4-pentenoate hydratase: PtoMrB4_20990.
trans-3-Hydroxycinnamate => trans-2,3-Dihydroxycinnamate. trans-3-Hydroxycinnamate + Oxygen + NADH + H+ <=> trans-2,3-Dihydroxycinnamate + H2O + NAD+ (R06787, EC 1.14.13.127). Catalysed by 3-(3-hydroxy-phenyl)propionate hydroxylase: mhpA (PtoMrB4_20980).
4-Methylcatechol => 3-Methyl-cis,cis-hexadienedioate. 4-Methylcatechol + Oxygen <=> 3-Methyl-cis,cis-hexadienedioate (R05299, EC 1.13.11.1). Catalysed by catechol 1,2-dioxygenase: catA.
3-Methyl-cis,cis-hexadienedioate <=> 3-Methylmuconolactone (R09229, EC 5.5.1.1). Catalysed by muconate cycloisomerase: catB.
3,4-Dihydroxybenzoate => 3-Carboxy-cis,cis-muconate. 3,4-Dihydroxybenzoate + Oxygen <=> 3-Carboxy-cis,cis-muconate (R01631, EC 1.13.11.3). Catalysed by protocatechuate 3,4-dioxygenase, alpha subunit: pcaG (PtoMrB4_31490); protocatechuate 3,4-dioxygenase, beta subunit: PtoMrB4_31500.
3-Carboxy-cis,cis-muconate => 2-Carboxy-2,5-dihydro-5-oxofuran-2-acetate. 2-Carboxy-2,5-dihydro-5-oxofuran-2-acetate <=> 3-Carboxy-cis,cis-muconate (R03307, EC 5.5.1.2). Catalysed by 3-carboxy-cis,cis-muconate cycloisomerase: pcaB (PtoMrB4_30810).
2-Carboxy-2,5-dihydro-5-oxofuran-2-acetate => 2-Oxo-2,3-dihydrofuran-5-acetate. 2-Carboxy-2,5-dihydro-5-oxofuran-2-acetate <=> 2-Oxo-2,3-dihydrofuran-5-acetate + CO2 (R03470, EC 4.1.1.44). Catalysed by 4-carboxymuconolactone decarboxylase: PtoMrB4_11720, pcaC (PtoMrB4_20580), PtoMrB4_30790, PtoMrB4_47680.
4-Hydroxybenzoate => 3,4-Dihydroxybenzoate. 4-Hydroxybenzoate + Oxygen + NADPH + H+ <=> 3,4-Dihydroxybenzoate + NADP+ + H2O (R01298, EC 1.14.13.2). Catalysed by p-hydroxybenzoate 3-monooxygenase: pobA (PtoMrB4_21050).
Phenol => 4-Hydroxybenzoate. 4-Hydroxybenzoate <=> Phenol + CO2 (R01238, EC 4.1.1.61). Catalysed by flavin prenyltransferase: ubiX (PtoMrB4_09110).
epsilon-Caprolactone => 6-Hydroxyhexanoic acid. epsilon-Caprolactone + H2O <=> 6-Hydroxyhexanoic acid (R03751, EC 3.1.1.83). Catalysed by epsilon-lactone hydrolase: PtoMrB4_35110.
(4R,7R)-4-Isopropenyl-7-methyl-2-oxo-oxepanone => (3R)-6-Hydroxy-3-isopropenyl-heptanoate. (4R,7R)-4-Isopropenyl-7-methyl-2-oxo-oxepanone + H2O <=> (3R)-6-Hydroxy-3-isopropenyl-heptanoate (R06390, EC 3.1.1.83). Catalysed by epsilon-lactone hydrolase: PtoMrB4_35110.
3-(3-Hydroxyphenyl)propanoic acid => 3-(2,3-Dihydroxyphenyl)propanoate. 3-(3-Hydroxyphenyl)propanoic acid + Oxygen + NADH + H+ <=> 3-(2,3-Dihydroxyphenyl)propanoate + H2O + NAD+ (R06786, EC 1.14.13.127). Catalysed by 3-(3-hydroxy-phenyl)propionate hydroxylase: mhpA.
1-Hydroxymethylnaphthalene => 1-Naphthaldehyde. 1-Hydroxymethylnaphthalene + NAD+ <=> 1-Naphthaldehyde + NADH + H+ (R06917, EC 1.1.1.1). Catalysed by S-(hydroxymethyl)glutathione dehydrogenase / alcohol dehydrogenase: adhC (PtoMrB4_43370); alcohol dehydrogenase, propanol-preferring: adhA (PtoMrB4_54980).
(2-Naphthyl)methanol => 2-Naphthaldehyde. (2-Naphthyl)methanol + NAD+ <=> 2-Naphthaldehyde + NADH + H+ (R06927, EC 1.1.1.1). Catalysed by S-(hydroxymethyl)glutathione dehydrogenase / alcohol dehydrogenase: adhC; alcohol dehydrogenase, propanol-preferring: adhA.

[Modules complete in this genome]
Homoprotocatechuate degradation, homoprotocatechuate => 2-oxohept-3-enedioate (M00533)
Catechol ortho-cleavage, catechol => 3-oxoadipate (M00568)
